One subsystem of 1118054.3 (emmamglass/ProbioticsAndWomensHealth), a genome-scale metabolic model of Brevibacillus massiliensis: 25 reactions and 58 genes.
The model file names no subsystems; reactions are grouped by the subsystem or pathway that their identifiers have in BiGG, VMH, KEGG or MetaCyc, so a group may be only a fragment of its pathway.
Gene identifiers with a prefix, such as dor:Desor_0585, appear to be sequence matches in KEGG and can belong to other species.

1. Ribokinase, EC 2.7.1.15
   D-Ribose + ATP <=> ribose-5-phosphate + ADP + H+  (cytosol)
   Genes: dor:Desor_0585 or sera:Ser39006_000710 or gej:A0V43_06115 or dru:Desru_1465 or pvg:CRN77_12695 or iag:Igag_0412 or cbar:PATL70BA_2448 or mbj:KQ51_01759 or thq:T2812B_09120 or ddc:Dd586_3831

2. 5-phosphoribose isomerase, EC 5.3.1.6
   ribose-5-phosphate <=> D-Ribulose5-phosphate  (cytosol)
   Genes: dfg:B0537_15720 or pow:IJ21_26300 or bagr:BA6348_04925

3. Erythrose-4-Phosphate Epimerase, EC 5.1.3.1
   D-Ribulose5-phosphate <=> D-Xylulose5-phosphate  (cytosol)
   Genes: beo:BEH_25925 or salq:SYNTR_1016 or cml:BN424_1535 or bagr:BA6348_12490

4. Transketolase, EC 2.2.1.1
   D-Xylulose5-phosphate + alpha-D-Ribose 5-phosphate <=> Sedoheptulose7-phosphate + Glyceraldehyde3-phosphate  (cytosol)
   Genes: tab:CIG75_19305 or apv:Apar_0129 or bagr:BA6348_09505

5. 2-Dehydro-3-Deoxy-D-Gluconate-6-Phosphate D-Glyceraldehyde-3-Phosphate-Lyase, EC 4.1.2.-, 4.1.2.14
   2-Keto-3-deoxy-6-phosphogluconate <=> Glyceraldehyde3-phosphate + Pyruvate  (cytosol)
   Genes: lmt:LMRG_01116 or pvo:PVOR_23729

6. 2-Deoxy-D-Ribose-5-Phosphate Acetaldehyde-Lyase (D-Glyceraldehyde-3-Phosphate-Forming), EC 4.1.2.4
   deoxyribose-5-phosphate <=> Acetaldehyde + Glyceraldehyde3-phosphate  (cytosol)
   Genes: tid:Thein_0176 or dca:Desca_0780 or bfm:BP422_05295

7. D-Fructose 6-phosphate:D-glyceraldehyde-3-phosphate glycolaldehyde transferase, EC 2.2.1.1
   D-Xylulose5-phosphate + D-Erythrose4-phosphate <=> Glyceraldehyde3-phosphate + 6-O-phosphonato-beta-D-fructofuranose  (cytosol)
   Genes: tab:CIG75_19305 or apv:Apar_0129 or bagr:BA6348_09505

8. Transaldolase, EC 2.2.1.2
   Glyceraldehyde3-phosphate + Sedoheptulose7-phosphate <=> D-fructose-6-phosphate + D-Erythrose4-phosphate  (cytosol)
   Genes: pih:UB51_09665 or blr:BRLA_c044620 or grc:GI584_20970

9. D-Arabino-Hex-3-Ulose-6-Phosphate Isomerase, EC 5.3.1.27
   D-arabino-6-Phospho-hex-3-ulose <=> 6-O-phosphonato-beta-D-fructofuranose  (cytosol)
   Genes: csr:Cspa_c49600

10. Phosphogluconate Dehydrogenase (Decarboxylating), EC 1.1.1.351, 1.1.1.44
   NADP + 6-Phospho-D-gluconate <=> NADPH + CO2 + D-Ribulose5-phosphate  (cytosol)
   Genes: snu:SPNA45_01674 or mkr:MKOR_00050

11. 5-phosphoribose pyrophosphorylase, EC 2.7.6.1
   ATP + ribose-5-phosphate <=> AMP + H+ + PRPP  (cytosol)
   Genes: bagr:BA6348_02340

12. glyceraldehyde ferredoxin oxidoreductase, EC 1.2.7.5
   H2O + D-Glyceraldehyde + Oxidizedferredoxin <=> 3 H+ + Glycerate + Reducedferredoxin  (cytosol)
   Genes: pnp:IJ22_26220

13. ATP:(R)-glycerate 2-phosphotransferase, EC 2.7.1.-, 2.7.1.165, 2.7.1.31
   ATP + Glycerate <=> ADP + H+ + 2-Phospho-D-glycerate  (cytosol)
   Genes: nmk:CHR53_26655

14. ATP:2-dehydro-3-deoxy-D-gluconate 6-phosphotransferase, EC 2.7.1.45
   ATP + 2-keto-3-deoxygluconate <=> 2-Dehydro-3-deoxy-D-galactonate 6-phosphate + ADP + H+  (cytosol)
   Genes: tpd:Teth39_1972

15. beta-D-Glucose:NADP+ 1-oxoreductase, EC 1.1.1.119, 1.1.1.47
   NADP + beta-D-Glucose <=> Gluconolactone + NADPH + H+  (cytosol)
   Genes: rdi:CMV14_16630 or pbk:Back11_48450 or bck:BCO26_1426

16. beta-D-Glucose:NAD+ 1-oxoreductase, EC 1.1.1.118, 1.1.1.47
   NAD + beta-D-Glucose <=> NADH + H+ + Gluconolactone  (cytosol)
   Genes: rdi:CMV14_16630 or pbk:Back11_48450 or bck:BCO26_1426

17. D-glucose:ubiquinone oxidoreductase, EC 1.1.5.2
   Q + ALPHA-D-GLUCOSE <=> Gluconolactone + QH2  (cytosol)
   Genes: sus:Acid_6767 or mlt:VC82_1157 or marb:CJ263_04685

18. D-Glucono-1,5-lactone lactonohydrolase, EC 3.1.1.17
   H2O + Gluconolactone <=> GLCN + H+  (cytosol)
   Genes: aak:AA2016_1495

19. D-Gluconate:Nadp+ 2-Oxidoreductase, EC 1.1.1.215
   GLCN + NADP <=> 2-Dehydro-D-gluconate + NADPH + H+  (cytosol)
   Genes: pbut:DTO10_21965

20. D-Gluconate:(acceptor) 2-oxidoreductase, EC 1.1.99.3
   FAD + GLCN <=> 2-Dehydro-D-gluconate + FADH2  (cytosol)
   Genes: nmk:CHR53_27560 or rhz:RHPLAN_06490 or sli:Slin_5468 or gym:GYMC10_2887

21. Gluconokinase, EC 2.7.1.12
   ATP + GLCN <=> ADP + H+ + 6-Phospho-D-gluconate  (cytosol)
   Genes: pstt:CH92_12255 or pmk:MDS_2677 or pmy:Pmen_2569 or psj:PSJM300_09350

22. 6-Phosphogluconolactonase, EC 3.1.1.31
   6-phospho-D-glucono-1-5-lactone + H2O <=> 6-Phospho-D-gluconate + H+  (cytosol)
   Genes: scc:Spico_0154

23. Phosphoglucomutase, EC 5.4.2.2, 5.4.2.7
   Ribose 1-phosphate <=> alpha-D-Ribose 5-phosphate  (cytosol)
   Genes: pow:IJ21_24820 or anx:ACH33_10745 or scou:SCORR_v1c07590 or glo:Glov_1605 or bagr:BA6348_17190 or sth:STH552

24. 2-Deoxy-D-ribose 1-phosphate 1,5-phosphomutase, EC 5.4.2.7
   deoxyribose-1-phosphate <=> deoxyribose-5-phosphate  (cytosol)
   Genes: bagr:BA6348_17190 or sth:STH552

25. Deoxyribokinase, EC 2.7.1.15
   deoxyribose-5-phosphate + ADP + H+ <=> Thyminose + ATP  (cytosol)
   Genes: dor:Desor_0585 or sera:Ser39006_000710 or gej:A0V43_06115 or dru:Desru_1465 or pvg:CRN77_12695 or iag:Igag_0412 or cbar:PATL70BA_2448 or mbj:KQ51_01759 or thq:T2812B_09120 or ddc:Dd586_3831

Genes: beo:BEH_25925, salq:SYNTR_1016, cml:BN424_1535, bagr:BA6348_12490, dor:Desor_0585, sera:Ser39006_000710, gej:A0V43_06115, dru:Desru_1465, pvg:CRN77_12695, iag:Igag_0412, cbar:PATL70BA_2448, mbj:KQ51_01759, thq:T2812B_09120, ddc:Dd586_3831, lmt:LMRG_01116, pvo:PVOR_23729, csr:Cspa_c49600, pnp:IJ22_26220, tpd:Teth39_1972, rdi:CMV14_16630, pbk:Back11_48450, bck:BCO26_1426, pbut:DTO10_21965, dfg:B0537_15720, pow:IJ21_26300, bagr:BA6348_04925, scc:Spico_0154, nmk:CHR53_27560, rhz:RHPLAN_06490, sli:Slin_5468, gym:GYMC10_2887, tid:Thein_0176, dca:Desca_0780, bfm:BP422_05295, pow:IJ21_24820, anx:ACH33_10745, scou:SCORR_v1c07590, glo:Glov_1605, bagr:BA6348_17190, sth:STH552, sus:Acid_6767, mlt:VC82_1157, marb:CJ263_04685, tab:CIG75_19305, apv:Apar_0129, bagr:BA6348_09505, snu:SPNA45_01674, mkr:MKOR_00050, pih:UB51_09665, blr:BRLA_c044620, grc:GI584_20970, bagr:BA6348_02340, pstt:CH92_12255, pmk:MDS_2677, pmy:Pmen_2569, psj:PSJM300_09350, aak:AA2016_1495, nmk:CHR53_26655

Subsystem: Pentose phosphate pathway